Alanine and Aspartate Metabolism in an organism or community that the file does not name
Subsystem of SRR9206254.asm1 (Gibbons-Lab/2021_microbiome_course_data), a genome-scale metabolic model of an organism or community that the file does not name. It holds 11 reactions and 26 genes.
The model file names no subsystems; reactions are grouped by the subsystem or pathway that their identifiers have in BiGG, VMH, KEGG or MetaCyc, so a group may be only a fragment of its pathway.

1. Alanine racemase (ALAR), EC 5.1.1.1
   L-Alanine <=> D-Alanine  (cytosol)
   Genes: k141_403_10 or k141_471_49 or k141_742_9 or k141_819_4
   Rhea 20249, 20250; KEGG R00401; MetaNetX MNXR95693

2. L-alanine transaminase (ALATA_L), EC 2.6.1.2
   2-Oxoglutarate + L-Alanine <=> L-Glutamate + Pyruvate  (cytosol)
   Genes: k141_263_2 or k141_279_1 or k141_330_1 or k141_470_75 or k141_495_2 or k141_714_62
   Rhea 19453, 19454; KEGG R00258; MetaNetX MNXR95698

3. Aspartate transaminase (ASPTA), EC 2.6.1.1
   2-Oxoglutarate + L-Aspartate <=> L-Glutamate + Oxaloacetate  (cytosol)
   Genes: k141_258_2 or k141_330_1 or k141_470_75 or k141_495_2 or k141_714_62 or k141_740_94 or k141_880_3
   Rhea 21824, 21825; KEGG R00355; MetaNetX MNXR96079

4. E L-alanine-alpha-keto acid aminotransferase (ASPTA6), EC 2.6.1.12
   L-Alanine + Oxaloacetate <=> L-Aspartate + Pyruvate  (cytosol)
   Genes: k141_930_4
   KEGG R00400; MetaNetX MNXR96100

5. Asparagine synthase (glutamine-hydrolysing) (ASNS1), EC 6.3.5.4
   L-Aspartate + ATP + L-Glutamine + H2O => AMP + L-Asparagine + L-Glutamate + H+ + Diphosphate  (cytosol)
   Genes: k141_34_1 or k141_657_91 or k141_676_9 or k141_853_1
   Rhea 12228, 12229; KEGG R00578; MetaNetX MNXR96059

6. L-asparaginase (ASNN), EC 3.5.1.1, 3.5.1.38, 3.5.5.4
   L-Asparagine + H2O => L-Aspartate + Ammonium  (cytosol)
   Genes: k141_34_1 or k141_676_9 or k141_740_84 or k141_750_85 or k141_782_16 or k141_804_1
   Rhea 21016, 21017; KEGG R00485; MetaNetX MNXR96056

7. Asparagine synthetase (ASNS2), EC 6.3.1.1, 6.3.5.4
   L-Aspartate + ATP + Ammonium => AMP + L-Asparagine + H+ + Diphosphate  (cytosol)
   Genes: k141_657_91 or k141_782_16 or k141_910_159
   Rhea 11372, 11373; KEGG R00483; MetaNetX MNXR96060

8. L-aspartate oxidase (ASPO1), EC 1.4.3.16, 1.4.3.2
   L-Aspartate + H2O + O2 => Hydrogen peroxide + Ammonium + Oxaloacetate  (cytosol)
   Genes: k141_483_123
   Rhea 19025, 19026; KEGG R00357; MetaNetX MNXR96088

9. Aspartate racemase (ASPR), EC 5.1.1.13
   D-Aspartate <=> L-Aspartate  (cytosol)
   Genes: k141_394_3
   Rhea 14973, 14974; KEGG R00491; MetaNetX MNXR96097

10. L-aspartase (ASPT), EC 4.3.1.1
   L-Aspartate => Fumarate + Ammonium  (cytosol)
   Genes: k141_782_18
   Rhea 16601, 16602; KEGG R00490; MetaNetX MNXR96099

11. L-asparaginase (ASNNpp), EC 3.5.1.1, 3.5.1.38, 3.5.5.4
   L-Asparagine + H2O => L-Aspartate + Ammonium  (periplasm)
   Genes: k141_750_85 or k141_782_16
   Rhea 21016, 21017; KEGG R00485; MetaNetX MNXR96056

Genes: k141_403_10, k141_471_49, k141_742_9, k141_819_4, k141_263_2, k141_279_1, k141_330_1, k141_470_75, k141_495_2, k141_714_62, k141_34_1, k141_676_9, k141_740_84, k141_750_85, k141_782_16, k141_804_1, k141_657_91, k141_853_1, k141_910_159, k141_483_123, k141_394_3, k141_782_18, k141_258_2, k141_740_94, k141_880_3, k141_930_4